Fatty acid degradation - Psychrobacter sp. AntiMn-1
KEGG pathway psya00071
Organism: Psychrobacter sp. AntiMn-1 (Prokaryotes > Bacteria > other Gammaproteobacteria > Psychrobacter)
Derived from the reference map by orthology, which does not show that the pathway is active here.
Class: Metabolism > Lipid metabolism

beta-Oxidation (module M00087, complete in this genome)
Step 1: Palmitoyl-CoA => trans-Hexadec-2-enoyl-CoA. Palmitoyl-CoA + FAD <=> trans-Hexadec-2-enoyl-CoA + FADH2 (R01279, EC 1.3.8.7, 1.3.99.-). Catalysed by acyl-CoA dehydrogenase: AOT82_723, AOT82_276; acyl-CoA dehydrogenase: AOT82_2252.
Step 2: trans-Hexadec-2-enoyl-CoA <=> (S)-3-Hydroxyhexadecanoyl-CoA. (S)-3-Hydroxyhexadecanoyl-CoA <=> trans-Hexadec-2-enoyl-CoA + H2O (R04738, EC 4.2.1.17). Catalysed by enoyl-CoA hydratase: AOT82_348; 3-hydroxyacyl-CoA dehydrogenase / enoyl-CoA hydratase / 3-hydroxybutyryl-CoA epimerase: AOT82_721; 3-hydroxyacyl-CoA dehydrogenase / enoyl-CoA hydratase / 3-hydroxybutyryl-CoA epimerase / enoyl-CoA isomerase: AOT82_2140.
Step 3: (S)-3-Hydroxyhexadecanoyl-CoA <=> 3-Oxopalmitoyl-CoA. (S)-3-Hydroxyhexadecanoyl-CoA + NAD+ <=> 3-Oxopalmitoyl-CoA + NADH + H+ (R04737, EC 1.1.1.35). Catalysed by 3-hydroxyacyl-CoA dehydrogenase / enoyl-CoA hydratase / 3-hydroxybutyryl-CoA epimerase: AOT82_721; 3-hydroxyacyl-CoA dehydrogenase / enoyl-CoA hydratase / 3-hydroxybutyryl-CoA epimerase / enoyl-CoA isomerase: AOT82_2140.
Step 4: 3-Oxopalmitoyl-CoA <=> Tetradecanoyl-CoA + Acetyl-CoA. Tetradecanoyl-CoA + Acetyl-CoA <=> CoA + 3-Oxopalmitoyl-CoA (R03991, EC 2.3.1.16). Catalysed by acetyl-CoA acyltransferase: AOT82_2141.
Step 5: Tetradecanoyl-CoA => trans-Tetradec-2-enoyl-CoA. Tetradecanoyl-CoA + FAD <=> trans-Tetradec-2-enoyl-CoA + FADH2 (R03990, EC 1.3.8.7, 1.3.99.-). Catalysed by acyl-CoA dehydrogenase: AOT82_723, AOT82_276; acyl-CoA dehydrogenase: AOT82_2252.
Step 6: trans-Tetradec-2-enoyl-CoA <=> (S)-3-Hydroxytetradecanoyl-CoA. (S)-3-Hydroxytetradecanoyl-CoA <=> trans-Tetradec-2-enoyl-CoA + H2O (R04740, EC 4.2.1.17). Catalysed by enoyl-CoA hydratase: AOT82_348; 3-hydroxyacyl-CoA dehydrogenase / enoyl-CoA hydratase / 3-hydroxybutyryl-CoA epimerase: AOT82_721; 3-hydroxyacyl-CoA dehydrogenase / enoyl-CoA hydratase / 3-hydroxybutyryl-CoA epimerase / enoyl-CoA isomerase: AOT82_2140.
Step 7: (S)-3-Hydroxytetradecanoyl-CoA <=> 3-Oxotetradecanoyl-CoA. (S)-3-Hydroxytetradecanoyl-CoA + NAD+ <=> 3-Oxotetradecanoyl-CoA + NADH (R04739, EC 1.1.1.35). Catalysed by 3-hydroxyacyl-CoA dehydrogenase / enoyl-CoA hydratase / 3-hydroxybutyryl-CoA epimerase: AOT82_721; 3-hydroxyacyl-CoA dehydrogenase / enoyl-CoA hydratase / 3-hydroxybutyryl-CoA epimerase / enoyl-CoA isomerase: AOT82_2140.
Step 8: 3-Oxotetradecanoyl-CoA <=> Lauroyl-CoA + Acetyl-CoA. Lauroyl-CoA + Acetyl-CoA <=> CoA + 3-Oxotetradecanoyl-CoA (R03858, EC 2.3.1.16). Catalysed by acetyl-CoA acyltransferase: AOT82_2141.
Step 9: Lauroyl-CoA => 2-trans-Dodecenoyl-CoA. Lauroyl-CoA + FAD <=> 2-trans-Dodecenoyl-CoA + FADH2 (R03857, EC 1.3.8.7, 1.3.99.-). Catalysed by acyl-CoA dehydrogenase: AOT82_723, AOT82_276; acyl-CoA dehydrogenase: AOT82_2252.
Step 10: 2-trans-Dodecenoyl-CoA <=> (S)-3-Hydroxydodecanoyl-CoA. (S)-3-Hydroxydodecanoyl-CoA <=> 2-trans-Dodecenoyl-CoA + H2O (R04170, EC 4.2.1.17). Catalysed by enoyl-CoA hydratase: AOT82_348; 3-hydroxyacyl-CoA dehydrogenase / enoyl-CoA hydratase / 3-hydroxybutyryl-CoA epimerase: AOT82_721; 3-hydroxyacyl-CoA dehydrogenase / enoyl-CoA hydratase / 3-hydroxybutyryl-CoA epimerase / enoyl-CoA isomerase: AOT82_2140.
Step 11: (S)-3-Hydroxydodecanoyl-CoA <=> 3-Oxododecanoyl-CoA. (S)-3-Hydroxydodecanoyl-CoA + NAD+ <=> 3-Oxododecanoyl-CoA + NADH + H+ (R04741, EC 1.1.1.35). Catalysed by 3-hydroxyacyl-CoA dehydrogenase / enoyl-CoA hydratase / 3-hydroxybutyryl-CoA epimerase: AOT82_721; 3-hydroxyacyl-CoA dehydrogenase / enoyl-CoA hydratase / 3-hydroxybutyryl-CoA epimerase / enoyl-CoA isomerase: AOT82_2140.
Step 12: 3-Oxododecanoyl-CoA <=> Decanoyl-CoA + Acetyl-CoA. Decanoyl-CoA + Acetyl-CoA <=> CoA + 3-Oxododecanoyl-CoA (R04742, EC 2.3.1.16). Catalysed by acetyl-CoA acyltransferase: AOT82_2141.
Step 13: Decanoyl-CoA => trans-Dec-2-enoyl-CoA. Decanoyl-CoA + FAD <=> trans-Dec-2-enoyl-CoA + FADH2 (R04754, EC 1.3.8.7, 1.3.99.-). Catalysed by acyl-CoA dehydrogenase: AOT82_723, AOT82_276; acyl-CoA dehydrogenase: AOT82_2252.
Step 14: trans-Dec-2-enoyl-CoA <=> (S)-Hydroxydecanoyl-CoA. (S)-Hydroxydecanoyl-CoA <=> trans-Dec-2-enoyl-CoA + H2O (R04744, EC 4.2.1.17). Catalysed by enoyl-CoA hydratase: AOT82_348; 3-hydroxyacyl-CoA dehydrogenase / enoyl-CoA hydratase / 3-hydroxybutyryl-CoA epimerase: AOT82_721; 3-hydroxyacyl-CoA dehydrogenase / enoyl-CoA hydratase / 3-hydroxybutyryl-CoA epimerase / enoyl-CoA isomerase: AOT82_2140.
Step 15: (S)-Hydroxydecanoyl-CoA <=> 3-Oxodecanoyl-CoA. Reaction R04743. No gene is listed for this step.
Step 16: 3-Oxodecanoyl-CoA <=> Octanoyl-CoA + Acetyl-CoA. Octanoyl-CoA + Acetyl-CoA <=> CoA + 3-Oxodecanoyl-CoA (R03778, EC 2.3.1.16). Catalysed by acetyl-CoA acyltransferase: AOT82_2141.
Step 17: Octanoyl-CoA => trans-Oct-2-enoyl-CoA. Octanoyl-CoA + FAD <=> trans-Oct-2-enoyl-CoA + FADH2 (R03777, EC 1.3.8.7, 1.3.99.-). Catalysed by acyl-CoA dehydrogenase: AOT82_723, AOT82_276; acyl-CoA dehydrogenase: AOT82_2252.
Step 18: trans-Oct-2-enoyl-CoA <=> (S)-3-Hydroxyoctanoyl-CoA. (S)-3-Hydroxyoctanoyl-CoA <=> trans-Oct-2-enoyl-CoA + H2O (R04746, EC 4.2.1.17). Catalysed by enoyl-CoA hydratase: AOT82_348; 3-hydroxyacyl-CoA dehydrogenase / enoyl-CoA hydratase / 3-hydroxybutyryl-CoA epimerase: AOT82_721; 3-hydroxyacyl-CoA dehydrogenase / enoyl-CoA hydratase / 3-hydroxybutyryl-CoA epimerase / enoyl-CoA isomerase: AOT82_2140.
Step 19: (S)-3-Hydroxyoctanoyl-CoA <=> 3-Oxooctanoyl-CoA. (S)-3-Hydroxyoctanoyl-CoA + NAD+ <=> 3-Oxooctanoyl-CoA + NADH + H+ (R04745, EC 1.1.1.35). Catalysed by 3-hydroxyacyl-CoA dehydrogenase / enoyl-CoA hydratase / 3-hydroxybutyryl-CoA epimerase: AOT82_721; 3-hydroxyacyl-CoA dehydrogenase / enoyl-CoA hydratase / 3-hydroxybutyryl-CoA epimerase / enoyl-CoA isomerase: AOT82_2140.
Step 20: 3-Oxooctanoyl-CoA <=> Hexanoyl-CoA + Acetyl-CoA. Hexanoyl-CoA + Acetyl-CoA <=> CoA + 3-Oxooctanoyl-CoA (R04747, EC 2.3.1.16). Catalysed by acetyl-CoA acyltransferase: AOT82_2141.
Step 21: Hexanoyl-CoA => trans-Hex-2-enoyl-CoA. Hexanoyl-CoA + FAD <=> trans-Hex-2-enoyl-CoA + FADH2 (R04751, EC 1.3.8.7, 1.3.99.-). Catalysed by acyl-CoA dehydrogenase: AOT82_723, AOT82_276; acyl-CoA dehydrogenase: AOT82_2252.
Step 22: trans-Hex-2-enoyl-CoA <=> (S)-Hydroxyhexanoyl-CoA. (S)-Hydroxyhexanoyl-CoA <=> trans-Hex-2-enoyl-CoA + H2O (R04749, EC 4.2.1.17). Catalysed by enoyl-CoA hydratase: AOT82_348; 3-hydroxyacyl-CoA dehydrogenase / enoyl-CoA hydratase / 3-hydroxybutyryl-CoA epimerase: AOT82_721; 3-hydroxyacyl-CoA dehydrogenase / enoyl-CoA hydratase / 3-hydroxybutyryl-CoA epimerase / enoyl-CoA isomerase: AOT82_2140.
Step 23: (S)-Hydroxyhexanoyl-CoA <=> 3-Oxohexanoyl-CoA. (S)-Hydroxyhexanoyl-CoA + NAD+ <=> 3-Oxohexanoyl-CoA + NADH + H+ (R04748, EC 1.1.1.35). Catalysed by 3-hydroxyacyl-CoA dehydrogenase / enoyl-CoA hydratase / 3-hydroxybutyryl-CoA epimerase: AOT82_721; 3-hydroxyacyl-CoA dehydrogenase / enoyl-CoA hydratase / 3-hydroxybutyryl-CoA epimerase / enoyl-CoA isomerase: AOT82_2140.
Step 24: 3-Oxohexanoyl-CoA <=> Butanoyl-CoA + Acetyl-CoA. Acetyl-CoA + Butanoyl-CoA <=> CoA + 3-Oxohexanoyl-CoA (R01177, EC 2.3.1.16, 2.3.1.9). Catalysed by acetyl-CoA C-acetyltransferase: AOT82_1483, AOT82_133, AOT82_722; acetyl-CoA acyltransferase: AOT82_2141.
Step 25: Butanoyl-CoA => Crotonoyl-CoA. Butanoyl-CoA + FAD <=> FADH2 + Crotonoyl-CoA (R01175, EC 1.3.8.7, 1.3.99.-). Catalysed by acyl-CoA dehydrogenase: AOT82_723, AOT82_276; acyl-CoA dehydrogenase: AOT82_2252.
Step 26: Crotonoyl-CoA <=> (S)-3-Hydroxybutanoyl-CoA. (S)-3-Hydroxybutanoyl-CoA <=> Crotonoyl-CoA + H2O (R03026, EC 4.2.1.17). Catalysed by enoyl-CoA hydratase: AOT82_348; 3-hydroxyacyl-CoA dehydrogenase / enoyl-CoA hydratase / 3-hydroxybutyryl-CoA epimerase: AOT82_721; 3-hydroxyacyl-CoA dehydrogenase / enoyl-CoA hydratase / 3-hydroxybutyryl-CoA epimerase / enoyl-CoA isomerase: AOT82_2140.
Step 27: (S)-3-Hydroxybutanoyl-CoA <=> Acetoacetyl-CoA. (S)-3-Hydroxybutanoyl-CoA + NAD+ <=> Acetoacetyl-CoA + NADH + H+ (R01975, EC 1.1.1.35). Catalysed by 3-hydroxyacyl-CoA dehydrogenase / enoyl-CoA hydratase / 3-hydroxybutyryl-CoA epimerase: AOT82_721; 3-hydroxyacyl-CoA dehydrogenase / enoyl-CoA hydratase / 3-hydroxybutyryl-CoA epimerase / enoyl-CoA isomerase: AOT82_2140.
Step 28: Acetoacetyl-CoA <=> Acetyl-CoA. 2 Acetyl-CoA <=> CoA + Acetoacetyl-CoA (R00238, EC 2.3.1.16, 2.3.1.9). Catalysed by acetyl-CoA C-acetyltransferase: AOT82_1483, AOT82_133, AOT82_722; acetyl-CoA acyltransferase: AOT82_2141.

Further reactions
  Hexadecanoic acid <=> Palmitoyl-CoA. ATP + Hexadecanoic acid + CoA <=> AMP + Palmitoyl-CoA + Diphosphate (R01280, EC 6.2.1.3). Catalysed by long-chain-fatty-acid---CoA ligase: AOT82_1611, AOT82_2210, AOT82_2212, AOT82_280, AOT82_282, AOT82_340.
  (S)-3-Hydroxybutanoyl-CoA <=> (R)-3-Hydroxybutanoyl-CoA (R03276, EC 5.1.2.3). Catalysed by 3-hydroxyacyl-CoA dehydrogenase / enoyl-CoA hydratase / 3-hydroxybutyryl-CoA epimerase: AOT82_721; 3-hydroxyacyl-CoA dehydrogenase / enoyl-CoA hydratase / 3-hydroxybutyryl-CoA epimerase / enoyl-CoA isomerase: AOT82_2140.
  Glutaryl-CoA => Crotonoyl-CoA. Glutaryl-CoA + FAD <=> FADH2 + Crotonoyl-CoA + CO2 (R02487, EC 1.3.8.6). Catalysed by glutaryl-CoA dehydrogenase: AOT82_785.
  cis,cis-3,6-Dodecadienoyl-CoA <=> trans,cis-Lauro-2,6-dienoyl-CoA (R04756, EC 5.3.3.8). Catalysed by 3-hydroxyacyl-CoA dehydrogenase / enoyl-CoA hydratase / 3-hydroxybutyryl-CoA epimerase / enoyl-CoA isomerase: AOT82_2140.
  Primary alcohol <=> Aldehyde. Primary alcohol + NAD+ <=> Aldehyde + NADH + H+ (R00623, EC 1.1.1.1). Catalysed by S-(hydroxymethyl)glutathione dehydrogenase / alcohol dehydrogenase: AOT82_1217; alcohol dehydrogenase, propanol-preferring: AOT82_1108.
  Aldehyde <=> Fatty acid. Aldehyde + NAD+ + H2O <=> Fatty acid + NADH + H+ (R00631, EC 1.2.1.3). Catalysed by aldehyde dehydrogenase (NAD+): AOT82_603.
  Oxidized rubredoxin => Reduced rubredoxin. 2 Reduced rubredoxin + NAD+ + H+ <=> 2 Oxidized rubredoxin + NADH (R02000, EC 1.18.1.1). Catalysed by rubredoxin---NAD+ reductase: AOT82_1414.

Modules complete in this genome
  beta-Oxidation, acyl-CoA synthesis (M00086)
  beta-Oxidation (M00087)
